One subsystem of Path2Models BMID000000141300, a genome-scale metabolic model of Cronobacter sakazakii (strain ATCC BAA-894): 11 reactions and 17 genes.
The model assigns no subsystems; reactions are grouped by the KEGG pathway of their KEGG reaction, so a group may be only a fragment of its pathway. Arrows are two-way because the pipeline did not curate directions.

1. 1-(5-phospho-D-ribosyl)-ATP:diphosphate phospho-alpha-D-ribosyl-transferase, EC 2.4.2.17
   ATP + 5-phosphoribosyl diphosphate ⇌ diphosphate(3-) + 1-(5-phospho-D-ribosyl)-ATP  (intracellular)
   Genes: ESA_01198 or MetaCyc_GJ80_1193_MONOMER

2. Phosphoribosyl-ATP pyrophosphohydrolase, EC 3.6.1.31
   H(+) + diphosphate(3-) + 1-(5-phosphoribosyl)-5'-AMP ⇌ 1-(5-phospho-D-ribosyl)-ATP + H2O  (intracellular)
   Genes: ESA_01191 or MetaCyc_GJ80_1186_MONOMER

3. 5-Amino-2-oxopentanoate:2-oxoglutarate aminotransferase, EC 2.6.1.9
   3-(imidazol-4-yl)-2-oxopropyl phosphate(2-) + L-glutamate ⇌ L-histidinol phosphate(1-) + 2-oxoglutarate  (intracellular)
   Genes: ESA_01196 or MetaCyc_GJ80_1191_MONOMER

4. L-Histidinol-phosphate phosphohydrolase, EC 3.1.3.15
   L-histidinol(1+) + phosphate ⇌ L-histidinol phosphate(1-) + H2O  (intracellular)
   Genes: ESA_01195 or MetaCyc_GJ80_1190_MONOMER

5. D-erythro-1-(Imidazol-4-yl)glycerol 3-phosphate hydro-lyase, EC 4.2.1.19
   3-(imidazol-4-yl)-2-oxopropyl phosphate(2-) + H2O ⇌ D-erythro-1-(imidazol-4-yl)glycerol 3-phosphate(2-)  (intracellular)
   Genes: ESA_01195 or MetaCyc_GJ80_1190_MONOMER

6. R04558, EC 2.4.2.-, 4.1.3.-
   H(+) + D-erythro-1-(imidazol-4-yl)glycerol 3-phosphate(2-) + 5-amino-1-(5-phospho-D-ribosyl)imidazole-4-carboxamide(2-) + L-glutamate ⇌ 5-[(5-phospho-1-deoxy-D-ribulos-1-ylimino)methylamino]-1-(5-phospho-D-ribosyl)imidazole-4-carboxamide + L-glutamine zwitterion  (intracellular)
   Genes: ESA_01192 or ESA_01194 or MetaCyc_GJ80_1187_MONOMER or MetaCyc_GJ80_1189_MONOMER

7. N-(5'-Phospho-D-ribosylformimino)-5-amino-1- (5''-phospho-D-ribosyl)-4-imidazolecarboxamide ketol-isomerase, EC 5.3.1.16
   1-(5-phospho-D-ribosyl)-5-[(5-phospho-D-ribosylamino)methylideneamino]imidazole-4-carboxamide(4-) ⇌ 5-[(5-phospho-1-deoxy-D-ribulos-1-ylimino)methylamino]-1-(5-phospho-D-ribosyl)imidazole-4-carboxamide  (intracellular)
   Genes: ESA_01193 or MetaCyc_GJ80_1188_MONOMER

8. 1-(5-phospho-D-ribosyl)-AMP 1,6-hydrolase, EC 3.5.4.19
   1-(5-phospho-D-ribosyl)-5-[(5-phospho-D-ribosylamino)methylideneamino]imidazole-4-carboxamide(4-) ⇌ 1-(5-phosphoribosyl)-5'-AMP + H2O  (intracellular)
   Genes: ESA_01191 or MetaCyc_GJ80_1186_MONOMER

9. Imidazole acetaldehyde:NAD+ oxidoreductase, EC 1.2.1.3
   2 H(+) + NADH(2-) + imidazole-4-acetate ⇌ imidazole-4-acetaldehyde + H2O + NAD(+)  (intracellular)
   Genes: ESA_01681

10. L-histidinal:NAD+ oxidoreductase, EC 1.1.1.23
   H2O + L-histidinal + NAD(+) ⇌ 2 H(+) + NADH(2-) + L-histidine zwitterion  (intracellular)
   Genes: ESA_01197 or MetaCyc_GJ80_1192_MONOMER

11. L-Histidinol:NAD+ oxidoreductase, EC 1.1.1.23
   H(+) + NADH(2-) + L-histidinal ⇌ L-histidinol(1+) + NAD(+)  (intracellular)
   Genes: ESA_01197 or MetaCyc_GJ80_1192_MONOMER

Genes: ESA_01681, ESA_01198, MetaCyc_GJ80_1193_MONOMER, ESA_01197, MetaCyc_GJ80_1192_MONOMER, ESA_01195, MetaCyc_GJ80_1190_MONOMER, ESA_01196, MetaCyc_GJ80_1191_MONOMER, ESA_01193, MetaCyc_GJ80_1188_MONOMER, ESA_01191, MetaCyc_GJ80_1186_MONOMER, ESA_01192, ESA_01194, MetaCyc_GJ80_1187_MONOMER, MetaCyc_GJ80_1189_MONOMER

Subsystem: Histidine metabolism